Path2Models BMID000000140673: Reactions with no subsystem (part 2 of 5)
Organism: Clostridium botulinum (strain Eklund 17B / Type B)
652 reactions and 415 genes.

138. MNXR21689_i
   fluoroacetaldehyde + glycerone phosphate <=> 5-fluoro-5-deoxy-d-ribulose-1-phosphate  (intracellular)

139. MNXR24028_i, EC 1.20.4.1
   H2O + arsenite(1-) + an oxidized glutaredoxin <=> a reduced glutaredoxin + arsenate(2-)  (intracellular)
   Genes: MetaCyc_GJ4H_2282_MONOMER

140. MNXR37677_i, EC 2.4.2.1
   purine ribonucleoside + arsenate(2-) <=> ribose-1-arsenate + purine nucleobase  (intracellular)
   Genes: MetaCyc_GJ4H_2452_MONOMER or MetaCyc_GJ4H_1576_MONOMER or MetaCyc_GJ4H_1694_MONOMER or MetaCyc_GJ4H_2958_MONOMER

141. RXN-14029
   a purine 2'-deoxyribonucleoside: + phosphate <=> purine nucleobase + 2-deoxy-alpha-D-ribose 1-phosphate(2-)  (intracellular)
   Genes: MetaCyc_GJ4H_2452_MONOMER or MetaCyc_GJ4H_1576_MONOMER or MetaCyc_GJ4H_1694_MONOMER or MetaCyc_GJ4H_2958_MONOMER

142. MNXR37237_i, EC 2.4.2.1
   purine ribonucleoside + phosphate <=> alpha-D-ribose 1-phosphate(2-) + purine nucleobase  (intracellular)
   Genes: MetaCyc_GJ4H_2452_MONOMER or MetaCyc_GJ4H_1576_MONOMER or MetaCyc_GJ4H_1694_MONOMER or MetaCyc_GJ4H_2958_MONOMER

143. MNXR62083_i, EC 2.4.2.2
   H(+) + pyrimidine nucleoside + phosphate <=> alpha-D-ribose 1-phosphate(2-) + pyrimidine nucleobase  (intracellular)
   Genes: MetaCyc_GJ4H_729_MONOMER

144. MNXR24114_i, EC 2.7.7.63
   H(+) + an apo glycine-cleavage complex H protein + lipoate + ATP <=> diphosphate(3-) + AMP + a [glycine-cleavage complex H protein] N6-lipoyl-L-lysine  (intracellular)
   Genes: MetaCyc_GJ4H_3376_MONOMER

145. MNXR62758_i, EC 2.7.7.63
   AMP + a [glycine-cleavage complex H protein] N6-lipoyl-L-lysine <=> an apo glycine-cleavage complex H protein + lipoyl-AMP(1-)  (intracellular)
   Genes: MetaCyc_GJ4H_3376_MONOMER

146. MNXR63595_i, EC 2.7.7.63
   AMP + a [lipoyl-carrier protein] N6-lipoyl-L-lysine <=> lipoyl-AMP(1-) + lipoylprotein  (intracellular)
   Genes: MetaCyc_GJ4H_3376_MONOMER

147. MNXR62751_i, EC 3.5.1.-
   H2O + a [lipoyl-carrier protein] N6-lipoyl-L-lysine <=> lipoate + lipoylprotein  (intracellular)

148. MNXR62752_i, EC 2.3.1.200
   a [lipoyl-carrier protein] N6-lipoyl-L-lysine + glycine cleavage system lipoyl carrier <=> a [glycine-cleavage complex H protein] N6-lipoyl-L-lysine + lipoylprotein  (intracellular)

149. MNXR20389_i, EC 1.4.4.2
   glycine + a [glycine-cleavage complex H protein] N6-lipoyl-L-lysine <=> a [glycine-cleavage complex H protein] N6-aminomethyldihydrolipoyl-L-lysine + CO(2)  (intracellular)

150. MNXR63794_i, EC 2.3.1.41
   H(+) + an octanoyl-[acp] + malonyl-CoA <=> CoA + CO(2) + a 3-oxo-decanoyl-[acp]  (intracellular)
   Genes: MetaCyc_GJ4H_1140_MONOMER or MetaCyc_GJ4H_1145_MONOMER

151. MNXR37882_i, EC 2.3.1.41
   CO(2) + a 3-oxo-decanoyl-[acp] + holo-[acyl-carrier protein] <=> an octanoyl-[acp] + a malonyl-[acp]  (intracellular)

152. MNXR23950_i, EC 1.3.1.9
   H(+) + NADH(2-) + a trans oct-2-enoyl-[acp] <=> an octanoyl-[acp] + NAD(+)  (intracellular)

153. MNXR22918_i, EC 1.8.1.4
   H(+) + NADH(2-) + an [apo BCAA dehydrogenase E2 protein] N6-lipoyl-L-lysine <=> an [apo BCAA dehydrogenase E2 protein] N6-dihydrolipoyl-L-lysine + NAD(+)  (intracellular)

154. MNXR37192_i, EC 2.3.1.168
   2-methylbutanoyl-CoA + an [apo BCAA dehydrogenase E2 protein] N6-dihydrolipoyl-L-lysine <=> [lipoamide acyltransferase] N6-S-[2-methylbutanoyl]dihydrolipoyl-L-lysine + CoA  (intracellular)

155. MNXR20554_i, EC 1.2.4.4
   (S)-3-methyl-2-oxovalerate + an [apo BCAA dehydrogenase E2 protein] N6-lipoyl-L-lysine <=> [lipoamide acyltransferase] N6-S-[2-methylbutanoyl]dihydrolipoyl-L-lysine + CO(2)  (intracellular)

156. MNXR64020_i, EC 2.3.1.41
   a cis-delta11-3-oxo-C30:1-[acp] + CO(2) + holo-[acyl-carrier protein] <=> a cis-delta9-C28:1-[acp] + a malonyl-[acp]  (intracellular)
   Genes: MetaCyc_GJ4H_1140_MONOMER or MetaCyc_GJ4H_1145_MONOMER

157. MNXR64045_i, EC 2.3.1.41
   a cis-delta5-C24:1-[acp] + a malonyl-[acp] <=> a cis-delta7-3-oxo-C26:1-[acp] + CO(2) + holo-[acyl-carrier protein]  (intracellular)
   Genes: MetaCyc_GJ4H_1140_MONOMER or MetaCyc_GJ4H_1145_MONOMER

158. MNXR37885_i, EC 2.3.1.41
   CO(2) + a 3-oxo-palmitoyl-[acp] + holo-[acyl-carrier protein] <=> a myristoyl-[acp] + a malonyl-[acp]  (intracellular)
   Genes: MetaCyc_GJ4H_1140_MONOMER or MetaCyc_GJ4H_1145_MONOMER

159. MNXR63797_i, EC 2.3.1.41
   H(+) + a myristoyl-[acp] + malonyl-CoA <=> CoA + CO(2) + a 3-oxo-palmitoyl-[acp]  (intracellular)
   Genes: MetaCyc_GJ4H_1140_MONOMER or MetaCyc_GJ4H_1145_MONOMER

160. MNXR64034_i, EC 2.3.1.41
   a cis-delta11-C30:1-[acp] + a malonyl-[acp] <=> a cis-delta13-3-oxo-C32:1-[acp] + CO(2) + holo-[acyl-carrier protein]  (intracellular)
   Genes: MetaCyc_GJ4H_1140_MONOMER or MetaCyc_GJ4H_1145_MONOMER

161. MNXR64047_i, EC 2.3.1.41
   a cis-delta13-C32:1-[acp] + a malonyl-[acp] <=> a cis-delta15-3-oxo-C34:1-[acp] + CO(2) + holo-[acyl-carrier protein]  (intracellular)
   Genes: MetaCyc_GJ4H_1140_MONOMER or MetaCyc_GJ4H_1145_MONOMER

162. MNXR64038_i, EC 2.3.1.41
   a cis-docos-3-enoyl-[acp] + a malonyl-[acp] <=> a cis-delta5-3-oxo-C24:1-[acp] + CO(2) + holo-[acyl-carrier protein]  (intracellular)
   Genes: MetaCyc_GJ4H_1140_MONOMER or MetaCyc_GJ4H_1145_MONOMER

163. MNXR36837_i, EC 2.3.1.41
   CO(2) + a 3-oxoacyl-[acp] + holo-[acyl-carrier protein] <=> a 2,3,4-saturated fatty acyl-[acp] + a malonyl-[acp]  (intracellular)
   Genes: MetaCyc_GJ4H_667_MONOMER or MetaCyc_GJ4H_1140_MONOMER or MetaCyc_GJ4H_1145_MONOMER

164. MNXR20330_i, EC 1.3.1.9
   H(+) + NADH(2-) + a trans-2-enoyl-[acyl-carrier protein] <=> a 2,3,4-saturated fatty acyl-[acp] + NAD(+)  (intracellular)

165. MNXR20331_i, EC 1.3.1.10
   H(+) + a trans-2-enoyl-[acyl-carrier protein] + NADPH <=> NADP(+) + a 2,3,4-saturated fatty acyl-[acp]  (intracellular)

166. MNXR20356_i, EC 1.18.1.2
   H(+) + an oxidized flavodoxin + NADPH <=> a reduced flavodoxin + NADP(+)  (intracellular)
   Genes: MetaCyc_GJ4H_659_MONOMER or MetaCyc_GJ4H_3037_MONOMER or MetaCyc_GJ4H_3202_MONOMER

167. MNXR62120_i
   H2O + 2'-deoxyribonucleoside triphosphate + an oxidized flavodoxin <=> a reduced flavodoxin + ribonucleoside triphosphate  (intracellular)
   Genes: MetaCyc_GJ4H_3194_MONOMER

168. MNXR24365_i
   H2O + dATP + an oxidized flavodoxin <=> ATP + a reduced flavodoxin  (intracellular)

169. MNXR24366_i
   H2O + dGTP(3-) + an oxidized flavodoxin <=> a reduced flavodoxin + GTP  (intracellular)

170. MNXR24363_i
   H2O + dCTP(3-) + an oxidized flavodoxin <=> a reduced flavodoxin + CTP(3-)  (intracellular)

171. MNXR24364_i
   H2O + an oxidized flavodoxin + dUTP(3-) <=> UTP (3-) + a reduced flavodoxin  (intracellular)

172. MNXR49917_i, EC 1.97.1.4
   S-adenosyl-L-methionine + a reduced flavodoxin + a [formate C acetyltransferase]-glycine <=> a [formate C acetyltransferase]-glycin -2-yl radical + a flavodoxin semiquinone + 5'-deoxyadenosine + L-methionine zwitterion  (intracellular)
   Genes: MetaCyc_GJ4H_130_MONOMER or MetaCyc_GJ4H_1831_MONOMER or MetaCyc_GJ4H_2561_MONOMER

173. MNXR49040_i, EC 2.8.1.6
   H(+) + biotin + 2 5'-deoxyadenosine + 2 L-methionine zwitterion + an unsulfurated sulfur acceptor <=> dethiobiotin(1-) + 2 S-adenosyl-L-methionine + S-sulfanyl-[acceptor]  (intracellular)
   Genes: MetaCyc_GJ4H_357_MONOMER or MetaCyc_GJ4H_715_MONOMER

174. MNXR49618_i
   an L-cysteine desulfurase + S-sulfanyl-[acceptor] <=> an [L-cysteine desulfurase]-S-sulfanyl-L-cysteine + a sulfur acceptor  (intracellular)
   Genes: MetaCyc_GJ4H_2330_MONOMER or MetaCyc_GJ4H_3573_MONOMER or MetaCyc_GJ4H_1163_MONOMER

175. MNXR24160_i, EC 2.8.1.7
   L-cysteine zwitterion + an L-cysteine desulfurase <=> L-alanine zwitterion + an [L-cysteine desulfurase]-S-sulfanyl-L-cysteine  (intracellular)
   Genes: MetaCyc_GJ4H_2330_MONOMER or MetaCyc_GJ4H_3573_MONOMER or MetaCyc_GJ4H_1163_MONOMER

176. MNXR22265_i
   AMP + an L-cysteine desulfurase + a thiocarboxy-adenylated-[ThiS-Protein] <=> an [L-cysteine desulfurase]-S-sulfanyl-L-cysteine + a carboxy-adenylated-[ThiS sulfur-carrier protein]  (intracellular)

177. MNXR24016_i
   a ThiI sulfur-carrier protein + AMP + a thiocarboxy-adenylated-[ThiS-Protein] <=> a [ThiI sulfur-carrier protein]-S-sulfanylcysteine + a carboxy-adenylated-[ThiS sulfur-carrier protein]  (intracellular)

178. MNXR49832_i, EC 2.8.1.7
   L-cysteine zwitterion + a [ThiI sulfur-carrier protein]-L-cysteine <=> a [ThiI sulfur-carrier protein]-S-sulfanylcysteine + L-alanine zwitterion  (intracellular)
   Genes: MetaCyc_GJ4H_2330_MONOMER or MetaCyc_GJ4H_3573_MONOMER or MetaCyc_GJ4H_1163_MONOMER

179. MNXR62633_i, EC 2.8.1.7
   H(+) + L-cysteine zwitterion + a sulfur acceptor <=> L-alanine zwitterion + S-sulfanyl-[acceptor]  (intracellular)
   Genes: MetaCyc_GJ4H_2330_MONOMER or MetaCyc_GJ4H_3573_MONOMER or MetaCyc_GJ4H_1163_MONOMER

180. MNXR49860_i, EC 2.8.1.-
   H(+) + S-adenosyl-L-homocysteine + 5'-deoxyadenosine + L-methionine zwitterion + an unsulfurated sulfur acceptor + 2-methylthio-N-6-isopentyl adenosine-37 tRNA <=> 2 S-adenosyl-L-methionine + N-6-isopentyl adenosine-37 tRNA + S-sulfanyl-[acceptor]  (intracellular)
   Genes: MetaCyc_GJ4H_1799_MONOMER

181. MNXR24116_i
   H(+) + S-adenosyl-L-homocysteine + a [protein]-N5-methyl-L-glutamine <=> S-adenosyl-L-methionine + a [protein]-L-glutamine  (intracellular)
   Genes: MetaCyc_GJ4H_478_MONOMER or MetaCyc_GJ4H_479_MONOMER

182. MNXR61902_i, EC 3.5.1.44
   H2O + a [protein]-L-glutamine <=> NH4(+) + peptidyl-glutamate  (intracellular)
   Genes: MetaCyc_GJ4H_791_MONOMER

183. MNXR37222_i, EC 2.5.1.61
   4 H(+) + H2O + 4 porphobilinogen(1-) <=> 4 H(+) + 4 NH4(+) + hydroxymethylbilane  (intracellular)
   Genes: MetaCyc_GJ4H_2896_MONOMER

184. MNXR32575_i, EC 4.2.1.75
   H2O + uroporphyrinogen III(8-) <=> hydroxymethylbilane  (intracellular)
   Genes: MetaCyc_GJ4H_2895_MONOMER

185. 2,3-diaminopropanoate ammonia-lyase (adding water; pyruvate-forming), EC 4.3.1.15
   H(+) + 3-amino-L-alanine + H2O <=> 2 NH4(+) + pyruvate  (intracellular)
   Genes: MetaCyc_GJ4H_620_MONOMER

186. MNXR61515_i, EC 2.3.2.13
   an alkylamine + a [protein]-L-glutamine <=> NH4(+) + a protein-N5-alkylglutamine  (intracellular)
   Genes: MetaCyc_GJ4H_2518_MONOMER

187. MNXR55115_i, EC 3.5.1.6
   H(+) + H(+) + 3-ureido-isobutyrate + H2O <=> CO(2) + NH4(+) + (R)-3-aminoisobutyric acid zwitterion  (intracellular)

188. MNXR63793_i, EC 2.3.1.41
   H(+) + a hexanoyl-[acp] + malonyl-CoA <=> CoA + CO(2) + a 3-oxo-octanoyl-[acp]  (intracellular)
   Genes: MetaCyc_GJ4H_1140_MONOMER or MetaCyc_GJ4H_1145_MONOMER

189. MNXR37881_i, EC 2.3.1.41
   CO(2) + a 3-oxo-octanoyl-[acp] + holo-[acyl-carrier protein] <=> a malonyl-[acp] + a hexanoyl-[acp]  (intracellular)

190. MNXR37884_i, EC 2.3.1.41
   CO(2) + a 3-oxo-myristoyl-[acp] + holo-[acyl-carrier protein] <=> a dodecanoyl-[acp] + a malonyl-[acp]  (intracellular)

191. MNXR24531_i, EC 2.3.1.41
   CoA + CO(2) + a 3-oxo-behenoyl-[acp] <=> icosanoyl-CoA(4-) + a malonyl-[acp]  (intracellular)
   Genes: MetaCyc_GJ4H_667_MONOMER or MetaCyc_GJ4H_1140_MONOMER or MetaCyc_GJ4H_1145_MONOMER

192. MNXR61508_i, EC 2.3.1.41
   CO(2) + a 3-oxoacyl-[acp] + holo-[acyl-carrier protein] <=> a malonyl-[acp] + acyl-[acyl-carrier protein]  (intracellular)
   Genes: MetaCyc_GJ4H_1140_MONOMER or MetaCyc_GJ4H_1145_MONOMER

193. MNXR47463_i, EC 2.3.1.41
   CO(2) + an acetoacetyl-[acp] + holo-[acyl-carrier protein] <=> acetyl-[acyl-carrier protein] + a malonyl-[acp]  (intracellular)
   Genes: MetaCyc_GJ4H_667_MONOMER

194. MNXR37883_i, EC 2.3.1.41
   CO(2) + a 3-oxo-dodecanoyl-[acp] + holo-[acyl-carrier protein] <=> a decanoyl-[acp] + a malonyl-[acp]  (intracellular)

195. MNXR63795_i, EC 2.3.1.41
   H(+) + a decanoyl-[acp] + malonyl-CoA <=> CoA + CO(2) + a 3-oxo-dodecanoyl-[acp]  (intracellular)
   Genes: MetaCyc_GJ4H_1140_MONOMER or MetaCyc_GJ4H_1145_MONOMER

196. MNXR63796_i, EC 2.3.1.41
   H(+) + a dodecanoyl-[acp] + malonyl-CoA <=> CoA + CO(2) + a 3-oxo-myristoyl-[acp]  (intracellular)
   Genes: MetaCyc_GJ4H_1140_MONOMER or MetaCyc_GJ4H_1145_MONOMER

197. MNXR63792_i, EC 2.3.1.41
   H(+) + a butyryl-[acp] + malonyl-CoA <=> CoA + CO(2) + a 3-oxo-hexanoyl-[acp]  (intracellular)
   Genes: MetaCyc_GJ4H_1140_MONOMER or MetaCyc_GJ4H_1145_MONOMER

198. MNXR37880_i, EC 2.3.1.41
   CO(2) + a 3-oxo-hexanoyl-[acp] + holo-[acyl-carrier protein] <=> a butyryl-[acp] + a malonyl-[acp]  (intracellular)

199. MNXR23948_i, EC 1.3.1.9
   H(+) + NADH(2-) + a crotonyl-[acp] <=> a butyryl-[acp] + NAD(+)  (intracellular)

200. MNXR24110_i, EC 1.8.1.4
   H(+) + NADH(2-) + a [pyruvate dehydrogenase E2 protein] N6-lipoyl-L-lysine <=> a [pyruvate dehydrogenase E2 protein] N6-dihydrolipoyl-L-lysine + NAD(+)  (intracellular)

201. MNXR24111_i, EC 2.3.1.12
   CoA + a [pyruvate dehydrogenase E2 protein] N6-S-acetyldihydrolipoyl-L-lysine <=> a [pyruvate dehydrogenase E2 protein] N6-dihydrolipoyl-L-lysine + acetyl-CoA(4-)  (intracellular)

202. MNXR63875_i, EC 6.4.1.2
   a biotinylated [BCCP dimer] + malonyl-CoA <=> a carboxylated-biotinylated [BCCP dimer] + acetyl-CoA(4-)  (intracellular)
   Genes: MetaCyc_GJ4H_1148_MONOMER or MetaCyc_GJ4H_1149_MONOMER or MetaCyc_GJ4H_1150_MONOMER

203. MNXR19386_i, EC 2.3.1.180
   CoA + CO(2) + an acetoacetyl-[acp] <=> acetyl-CoA(4-) + a malonyl-[acp]  (intracellular)
   Genes: MetaCyc_GJ4H_667_MONOMER

204. MNXR64018_i, EC 2.3.1.41
   a cis-delta19-C38:1-[acp] + a malonyl-[acp] <=> a cis-delta21-3-oxo-C40:1-[acp] + CO(2) + holo-[acyl-carrier protein]  (intracellular)

205. MNXR64033_i, EC 2.3.1.41
   a cis-delta7-C26:1-[acp] + a malonyl-[acp] <=> a cis-delta9-3-oxo-C28:1-[acp] + CO(2) + holo-[acyl-carrier protein]  (intracellular)

206. MNXR37931_i
   a cis-Δ3-decenoyl-[acp] + a malonyl-[acp] <=> a 3-oxo-cis-Δ5-dodecenoyl-[acp] + CO(2) + holo-[acyl-carrier protein]  (intracellular)
   Genes: MetaCyc_GJ4H_667_MONOMER

207. MNXR62017_i, EC 2.3.1.39
   H(+) + holo-[acyl-carrier protein] + malonyl-CoA <=> CoA + a malonyl-[acp]  (intracellular)
   Genes: MetaCyc_GJ4H_1143_MONOMER

208. MNXR62388_i, EC 2.3.1.180
   a 3-oxo-glutaryl-[acp] methyl ester + CoA + CO(2) <=> a malonyl-[acp] + malonyl-CoA methyl ester  (intracellular)

209. MNXR37790_i
   a 3-oxo-petroslinoyl-[acp] + CO(2) + holo-[acyl-carrier protein] <=> a Δ4-hexadecenoyl-[acp] + a malonyl-[acp]  (intracellular)

210. MNXR63775_i, EC 3.1.2.14
   H2O + a stearoyl-[acp] <=> H(+) + stearate + holo-[acyl-carrier protein]  (intracellular)

211. MNXR37889_i, EC 3.1.2.14
   petroselinate + holo-[acyl-carrier protein] <=> a petroselinoyl-[acp] + H2O  (intracellular)

212. MNXR36854_i, EC 3.1.2.14
   H2O + an oleoyl-[acp] <=> oleate + holo-[acyl-carrier protein]  (intracellular)

213. MNXR37887_i, EC 3.1.2.14
   H2O + a palmitoyl-[acp] <=> H(+) + palmitate + holo-[acyl-carrier protein]  (intracellular)

214. MNXR37479_i
   intracellular S0 + holo-[acyl-carrier protein] <=> a perthiol + intracellular S0  (intracellular)

215. MNXR37480_i
   a DsrEFH complex + a perthiol <=> [DsrEFH complex] persulfide + holo-[acyl-carrier protein]  (intracellular)

216. MNXR21810_i
   a DsrEFH complex + [DsrC] persulfide <=> [DsrEFH complex] persulfide + a DsrC sulfur carrier protein  (intracellular)

217. MNXR21790_i, EC 1.8.99.1
   3 H2O + [DsrC] persulfide <=> HSO(3)(-) + a DsrC sulfur carrier protein  (intracellular)
   Genes: MetaCyc_GJ4H_3028_MONOMER or MetaCyc_GJ4H_3030_MONOMER

218. MNXR21792_i
   a DsrC protein with an intramolecular disulfide bond <=> a DsrC sulfur carrier protein  (intracellular)

219. MNXR21811_i, EC 1.8.99.1
   3 H2O + [DsrC] persulfide <=> HSO(3)(-) + a DsrC protein with an intramolecular disulfide bond  (intracellular)
   Genes: MetaCyc_GJ4H_3028_MONOMER or MetaCyc_GJ4H_3030_MONOMER

220. MNXR37478_i
   a DsrC protein with an intramolecular disulfide bond + hydrogen sulfide <=> [DsrC] persulfide  (intracellular)

221. MNXR23192_i
   H(+) + HSO(3)(-) <=> HSO(3)(-)  (intracellular)

222. AMP,sulfite:acceptor oxidoreductase (adenosine-5'-phosphosulfate-forming), EC 1.8.99.2
   2 H(+) + AMP + HSO(3)(-) + an oxidized electron acceptor <=> AH2 + adenosine 5'-phosphosulfate  (intracellular)

223. NADH:acceptor oxidoreductase, EC 1.6.99.3, 1.6.99.5
   H(+) + NADH(2-) + an oxidized electron acceptor <=> AH2 + NAD(+)  (intracellular)
   Genes: MetaCyc_GJ4H_3020_MONOMER

224. MNXR57578_i, EC 4.1.99.19
   2 H(+) + 2-iminoacetate + 5'-deoxyadenosine + L-methionine zwitterion + 4-methylphenol + an oxidized electron acceptor <=> S-adenosyl-L-methionine + AH2 + L-tyrosine zwitterion  (intracellular)
   Genes: MetaCyc_GJ4H_1990_MONOMER

225. hydrogen:(acceptor) oxidoreductase, EC 1.12.1.2, 1.12.2.1, 1.12.99.6
   AH2 <=> an oxidized electron acceptor + H2  (intracellular)
   Genes: MetaCyc_GJ4H_1998_MONOMER

226. MNXR63289_i
   H(+) + 2-acetyllactate + an oxidized electron acceptor <=> CO(2) + butane-2,3-dione + AH2  (intracellular)

227. ammonia:acceptor oxidoreductase, EC 1.7.99.1
   AH2 + hydroxylamine <=> NH4(+) + H2O + an oxidized electron acceptor  (intracellular)
   Genes: MetaCyc_GJ4H_730_MONOMER or MetaCyc_GJ4H_1860_MONOMER or MetaCyc_GJ4H_2036_MONOMER

228. MNXR58298_i, EC 1.2.99.2
   H2O + carbon monoxide + an oxidized electron acceptor <=> CO(2) + AH2  (intracellular)
   Genes: MetaCyc_GJ4H_1321_MONOMER

229. MNXR24112_i, EC 1.2.4.1
   H(+) + pyruvate + a [pyruvate dehydrogenase E2 protein] N6-lipoyl-L-lysine <=> CO(2) + a [pyruvate dehydrogenase E2 protein] N6-S-acetyldihydrolipoyl-L-lysine  (intracellular)

230. MNXR62612_i
   Thiamine diphosphate + a [pyruvate dehydrogenase E2 protein] N6-S-acetyldihydrolipoyl-L-lysine <=> a [pyruvate dehydrogenase E2 protein] N6-lipoyl-L-lysine + 2-Hydroxyethyl-ThPP  (intracellular)

231. 2-Acetolactate pyruvate-lyase (carboxylating), EC 2.2.1.6
   pyruvate + 2-Hydroxyethyl-ThPP <=> H(+) + 2-acetyllactate + Thiamine diphosphate  (intracellular)
   Genes: CLL_A0321 or CLL_A0326 or CLL_A0726 or CLL_A0727 or CLL_A2334 or CLL_A3272

232. MNXR57101_i, EC 2.7.6.2
   H(+) + AMP + Thiamine diphosphate <=> ATP + thiamine(1+)  (intracellular)
   Genes: MetaCyc_GJ4H_1218_MONOMER

233. MNXR5047_i, EC 3.1.3.2
   H2O + thiamine(1+) monophosphate(2-) <=> thiamine(1+) + phosphate  (intracellular)

234. R09094
   H(+) + formate <=> CO(2) + H2  (intracellular)

235. MNXR62640_i, EC 2.5.1.3
   2 H(+) + 2-Methyl-4-amino-5-hydroxymethylpyrimidine diphosphate + 2-(2-carboxy-4-methylthiazol-5-yl)ethyl phosphate <=> diphosphate(3-) + CO(2) + thiamine(1+) monophosphate(2-)  (intracellular)
   Genes: MetaCyc_GJ4H_3092_MONOMER

236. (S)-3-methyl-2-oxopentanoate:NAD+ 2-oxidoreductase (CoA-methylbutanoylating), EC 1.2.1.-, 1.2.1.25
   CoA + (S)-3-methyl-2-oxovalerate + NAD(+) <=> NADH(2-) + CO(2) + 2-methylbutanoyl-CoA  (intracellular)
   Genes: MetaCyc_GJ4H_3377_MONOMER

237. MNXR36760_i, EC 1.3.8.5
   an oxidized electron-transfer flavoprotein + 2-methylbutanoyl-CoA <=> a reduced electron-transfer flavoprotein + 2-methylbut-2-enoyl-CoA  (intracellular)

238. MNXR62994_i, EC 1.3.8.1
   an oxidized electron-transfer flavoprotein + a short-chain 2,3,4-saturated fatty acyl CoA <=> a reduced electron-transfer flavoprotein + a short-chain trans-2,3-dehydroacyl-CoA  (intracellular)
   Genes: MetaCyc_GJ4H_373_MONOMER or MetaCyc_GJ4H_1358_MONOMER or MetaCyc_GJ4H_1979_MONOMER

239. MNXR20180_i, EC 1.3.8.1
   crotonoyl-CoA(4-) + a reduced electron-transfer flavoprotein <=> an oxidized electron-transfer flavoprotein + butanoyl-CoA  (intracellular)

240. MNXR63112_i, EC 1.3.8.7
   an oxidized electron-transfer flavoprotein + decanoyl-CoA <=> a reduced electron-transfer flavoprotein + trans-dec-2-enoyl-CoA  (intracellular)
   Genes: MetaCyc_GJ4H_1426_MONOMER

241. MNXR62459_i, EC 1.3.8.7
   an oxidized electron-transfer flavoprotein + a medium-chain 2,3,4-saturated fatty acyl CoA <=> a reduced electron-transfer flavoprotein + a medium-chain trans-2,3-dehydroacyl-CoA  (intracellular)
   Genes: MetaCyc_GJ4H_1426_MONOMER

242. MNXR61857_i, EC 1.3.8.-
   an oxidized electron-transfer flavoprotein + a 2,3,4-saturated fatty acyl CoA <=> a reduced electron-transfer flavoprotein + a trans-2-enoyl-CoA  (intracellular)
   Genes: MetaCyc_GJ4H_1426_MONOMER

243. MNXR20333_i, EC 4.2.1.17, 4.2.1.74
   H2O + a trans-2-enoyl-CoA <=> a (3S)-3-hydroxyacyl-CoA  (intracellular)

244. MNXR20609_i, EC 5.1.2.3
   a (3R)-3-hydroxyacyl-CoA <=> a (3S)-3-hydroxyacyl-CoA  (intracellular)

245. MNXR61444_i, EC 1.1.1.211, 1.1.1.35
   H(+) + NADH(2-) + 3-oxo-fatty acyl-CoA(4-) <=> a (3S)-3-hydroxyacyl-CoA + NAD(+)  (intracellular)
   Genes: MetaCyc_GJ4H_376_MONOMER

246. L-iditol:NAD+ 2-oxidoreductase, EC 1.1.1.14
   H(+) + NADH(2-) + L-sorbopyranose <=> L-iditol + NAD(+)  (intracellular)
   Genes: MetaCyc_GJ4H_3322_MONOMER

247. MNXR21907_i, EC 1.1.1.14
   H(+) + NADH(2-) + keto-D-fructose <=> D-glucitol + NAD(+)  (intracellular)
   Genes: MetaCyc_GJ4H_3322_MONOMER

248. MNXR23934_i, EC 1.3.1.9
   H(+) + NADH(2-) + a trans-octadec-2-enoyl-[acp] <=> a stearoyl-[acp] + NAD(+)  (intracellular)

249. RXN66-479
   phytenal: C20H38O + NAD(+) + H2O <=> phytenate: C20H37O2 + NADH(2-) + 2 H(+)  (intracellular)

250. MNXR61936_i, EC 1.3.1.76
   2 H(+) + NADH(2-) + sirohydrochlorin <=> H(+) + precorrin-2(7-) + NAD(+)  (intracellular)
   Genes: MetaCyc_GJ4H_2897_MONOMER

251. MNXR63613_i, EC 4.99.1.3
   4 H(+) + cobalt-precorrin-2 <=> precorrin-2(7-) + Co(2+)  (intracellular)
   Genes: MetaCyc_GJ4H_2892_MONOMER or MetaCyc_GJ4H_2928_MONOMER

252. MNXR4115_i, EC 2.1.1.130
   H(+) + precorrin-3A(7-) + S-adenosyl-L-homocysteine <=> S-adenosyl-L-methionine + precorrin-2(7-)  (intracellular)
   Genes: MetaCyc_GJ4H_2922_MONOMER

253. MNXR6043_i, EC 2.1.1.107
   S-adenosyl-L-homocysteine + precorrin-2(7-) <=> S-adenosyl-L-methionine + precorrin-1(8-)  (intracellular)
   Genes: MetaCyc_GJ4H_2895_MONOMER

254. S-adenosyl-L-methionine:uroporphyrinogen-III C-methyltransferase, EC 2.1.1.107
   H(+) + S-adenosyl-L-homocysteine + precorrin-1(8-) <=> S-adenosyl-L-methionine + uroporphyrinogen III(8-)  (intracellular)
   Genes: MetaCyc_GJ4H_2895_MONOMER

255. MNXR24845_i, EC 2.1.1.33
   S-adenosyl-L-homocysteine + N7-methylguanine46 in tRNA <=> guanine46 in tRNA + S-adenosyl-L-methionine  (intracellular)
   Genes: MetaCyc_GJ4H_888_MONOMER

256. MNXR9218_i, EC 2.1.1.195
   2 H(+) + S-adenosyl-L-homocysteine + cobalt-precorrin-6A <=> S-adenosyl-L-methionine + cobalt-precorrin-5B  (intracellular)
   Genes: MetaCyc_GJ4H_2925_MONOMER

257. MNXR9226_i, EC 3.7.1.12
   H2O + cobalt-precorrin-5A <=> H(+) + cobalt-precorrin-5B + acetaldehyde  (intracellular)
   Genes: MetaCyc_GJ4H_2920_MONOMER

258. MNXR62271_i, EC 1.1.5.5
   ethanol + L-glutamine residue <=> an ubiquinol + acetaldehyde  (intracellular)
   Genes: MetaCyc_GJ4H_2991_MONOMER

259. MNXR63900_i, EC 1.1.5.3
   L-glutamine residue + sn-glycerol 3-phosphate(2-) <=> an ubiquinol + glycerone phosphate  (intracellular)
   Genes: MetaCyc_GJ4H_1038_MONOMER

260. MNXR63948_i, EC 1.3.5.2, 1.3.99.11
   (S)-dihydroorotate + L-glutamine residue <=> an ubiquinol + orotate  (intracellular)
   Genes: MetaCyc_GJ4H_624_MONOMER

261. MNXR61961_i, EC 1.1.5.2
   beta-D-glucose + L-glutamine residue <=> an ubiquinol + D-glucono-1,5-lactone  (intracellular)

262. MNXR55516_i, EC 1.1.5.3, 1.1.99.5
   Ubiquinone-8 + sn-glycerol 3-phosphate(2-) <=> ubiquinol-8 + glycerone phosphate  (intracellular)
   Genes: MetaCyc_GJ4H_1038_MONOMER

263. MNXR49865_i, EC 1.1.5.3
   glycerone phosphate + an electron-transfer-related quinol <=> an electron-transfer-related quinone + sn-glycerol 3-phosphate(2-)  (intracellular)
   Genes: MetaCyc_GJ4H_1038_MONOMER

264. MNXR49244_i, EC 1.1.5.-
   pyruvate + an electron-transfer-related quinol <=> an electron-transfer-related quinone + (R)-lactate  (intracellular)

265. MNXR63889_i
   H(+) + ADP + 3-(3-sn-phosphatidyl)-sn-glycerol 1-phosphate <=> ATP + sn-glycerol 3-phosphate(2-)  (intracellular)
   Genes: MetaCyc_GJ4H_3073_MONOMER

266. RXN-13805
   hexadecanedioyl-CoA: C37H60N7O19P3S + sn-glycerol 3-phosphate(2-) <=> CoA + 1-C16:0-DCA-2-LPA: C19H35O9P  (intracellular)
   Genes: MetaCyc_GJ4H_1232_MONOMER or MetaCyc_GJ4H_3065_MONOMER

267. MNXR63856_i
   sn-glycerol 1-phosphate(2-) + a diacylglycerol prolipoprotein <=> a prolipoprotein + sn-glycerol 3-phosphate(2-)  (intracellular)
   Genes: MetaCyc_GJ4H_118_MONOMER

268. MNXR61799_i, EC 3.4.23.36
   a prolipoprotein + H2O <=> a cleaved lipoprotein signal peptide + lipoprotein  (intracellular)
   Genes: MetaCyc_GJ4H_3291_MONOMER

269. Glycerophosphodiester glycerophosphohydrolase, EC 3.1.4.46
   H2O + glycerol 1-phosphodiester <=> H(+) + sn-glycerol 3-phosphate(2-) + a primary alcohol  (intracellular)
   Genes: MetaCyc_GJ4H_1817_MONOMER or MetaCyc_GJ4H_3525_MONOMER

270. MNXR61450_i, EC 1.11.1.15
   [protein]-disulfide + H2O + a primary alcohol <=> alkyl hydroperoxide + 2 peptidyl-cysteine  (intracellular)
   Genes: MetaCyc_GJ4H_3302_MONOMER